# Purine metabolism - Candidatus Carsonella ruddii HT
KEGG pathway crt00230
Organism: Candidatus Carsonella ruddii HT (Prokaryotes > Bacteria > other Gammaproteobacteria > Carsonella)
Derived from the reference map by orthology, which does not show that the pathway is active here.
Class: Metabolism > Nucleotide metabolism

## Reactions
- ADP => dADP. dADP + Thioredoxin disulfide + H2O <=> Thioredoxin + ADP (R02017, EC 1.17.4.1). Catalysed by ribonucleoside-diphosphate reductase alpha chain: nrdA (A355_014).
- GDP => dGDP. dGDP + Thioredoxin disulfide + H2O <=> GDP + Thioredoxin (R02019, EC 1.17.4.1). Catalysed by ribonucleoside-diphosphate reductase alpha chain: nrdA.
